One subsystem of FuL1_transposed_filled_constrained (YahyaFarooqi/AntiGEM), a genome-scale metabolic model of Bacillus subtilis subsp. subtilis str. 168: 4 reactions and 6 genes.
The model file names no subsystems; reactions are grouped by the subsystem or pathway that their identifiers have in BiGG, VMH, KEGG or MetaCyc, so a group may be only a fragment of its pathway.

- L-Alanine -> D-Alanine in the cytosol. Alanine racemase (EC 5.1.1.1), encoded by alrA. Rhea 20252, 20251; KEGG R00401; MetaNetX MNXR95693.
- L-Glutamate + Pyruvate -> 2-Oxoglutarate + L-Alanine in the cytosol. L-alanine transaminase (EC 2.6.1.2), encoded by yugH. Rhea 19453, 19455; KEGG R00258; MetaNetX MNXR95698.
- L-Aspartate + ATP + L-Glutamine + H2O -> AMP + L-Asparagine + L-Glutamate + H+ + Diphosphate in the cytosol. Asparagine synthase (glutamine-hydrolysing) (EC 6.3.5.4), encoded by asnB or asnO or asnH. Rhea 12231, 12229; KEGG R00578; MetaNetX MNXR96059.
- L-Glutamate + Oxaloacetate -> 2-Oxoglutarate + L-Aspartate in the cytosol. Aspartate transaminase (EC 2.6.1.1), encoded by aspB. Rhea 21824, 21827; KEGG R00355; MetaNetX MNXR96079.

Genes: alrA, yugH, asnB, asnO, asnH, aspB

Subsystem: Alanine and Aspartate Metabolism